iSDY_1059 (pascalaldo/bigg_models_data): Murein Recycling
Organism: an organism or community that the file does not name
37 reactions and 28 genes.
The model file names no subsystems; reactions are grouped by the subsystem or pathway that their identifiers have in BiGG, VMH, KEGG or MetaCyc, so a group may be only a fragment of its pathway.

1. murein D,D-endopeptidase (murein3px4p) (periplasm)
   H2O + two disacharide linked murein units, tripeptide crosslinked tetrapeptide (A2pm->D-ala) (middle of chain) => two linked disacharide tetrapeptide and tripeptide murein units (uncrosslinked, middle of chain)  (periplasm)
   Genes: SDY_3363 or SDY_2527 or SDY_2154

2. murein lytic transglycosylase (murein4p3p) (periplasm)
   two linked disacharide tetrapeptide and tripeptide murein units (uncrosslinked, middle of chain) => N-Acetyl-D-glucosamine(anhydrous)N-Acetylmuramyl-tripeptide + N-Acetyl-D-glucosamine(anhydrous)N-Acetylmuramyl-tetrapeptide  (periplasm)
   Genes: SDY_1231 or SDY_2748 or SDY_3109 or SDY_4653 or SDY_3031 or SDY_2897

3. N-Acetyl-D-glucosamine(anhydrous)N-Acetylmuramyl-tripeptide amidase (periplasm)
   N-Acetyl-D-glucosamine(anhydrous)N-Acetylmuramyl-tripeptide + H2O => L-alanine-D-glutamate-meso-2,6-diaminoheptanedioate + N-Acetyl-D-glucosamine(anhydrous)N-Acetylmuramic acid  (periplasm)
   Genes: SDY_2633 or SDY_3034 or SDY_4420

4. tripeptide (LalaDgluMdap) transport via ABC system (periplasm)
   L-alanine-D-glutamate-meso-2,6-diaminoheptanedioate [periplasm] + ATP [cytosol] + H2O [cytosol] => L-alanine-D-glutamate-meso-2,6-diaminoheptanedioate [cytosol] + ADP [cytosol] + H+ [cytosol] + Phosphate [cytosol]
   Genes: SDY_1409 and SDY_1302 and SDY_1303 and SDY_1304 and SDY_1305

5. L-alanyl-gamma-D-glutamyl-meso-diaminopimelate hydrolase
   L-alanine-D-glutamate-meso-2,6-diaminoheptanedioate + H2O => meso-2,6-Diaminoheptanedioate + L-alanine-D-glutamate  (cytosol)
   Genes: SDY_1404

6. L-alanyl-gamma-glutamate epimerase, EC 5.1.1.20
   L-alanine-D-glutamate <=> L-alanine-L-glutamate  (cytosol)
   Genes: SDY_1403

7. L-alanyl-gamma-L-glutamate peptidase, EC 3.4.13.18
   L-alanine-L-glutamate + H2O => L-Alanine + L-Glutamate  (cytosol)
   Genes: SDY_0480

8. UDP-N-acetylmuramate:L-alanyl-gamma-D-glutamyl-meso-diaminopimelate ligase
   L-alanine-D-glutamate-meso-2,6-diaminoheptanedioate + ATP + UDP-N-acetylmuramate => ADP + H+ + Phosphate + UDP-N-acetylmuramoyl-L-alanyl-D-gamma-glutamyl-meso-2,6-diaminopimelate  (cytosol)
   Genes: SDY_4251

9. GlcNAc-anhMurNAc transport in via proton symport (periplasm)
   N-Acetyl-D-glucosamine(anhydrous)N-Acetylmuramic acid [periplasm] + H+ [periplasm] => N-Acetyl-D-glucosamine(anhydrous)N-Acetylmuramic acid [cytosol] + H+ [cytosol]
   Genes: SDY_0300

10. N-Acetyl-D-glucosamine(anhydrous)N-Acetylmuramyl beta -1,4-N-acetylglucosaminidase
   N-Acetyl-D-glucosamine(anhydrous)N-Acetylmuramic acid + H2O => N-Acetyl-D-glucosamine + 1,6-anhydrous-N-Acetylmuramate  (cytosol)
   Genes: SDY_2043

11. N-acetylglucosamine kinase, EC 2.7.1.59
   N-Acetyl-D-glucosamine + ATP => N-Acetyl-D-glucosamine 6-phosphate + ADP + H+  (cytosol)
   Genes: SDY_2031

12. 1,6-anhydrous-N-Acetylmuramate kinase
   1,6-anhydrous-N-Acetylmuramate + ATP + H2O => N-acetylmuramate 6-phosphate + ADP + H+  (cytosol)
   Genes: SDY_1863

13. GlcNAc-anhMurNAc tripeptide transport in via proton symport (periplasm)
   N-Acetyl-D-glucosamine(anhydrous)N-Acetylmuramyl-tripeptide [periplasm] + H+ [periplasm] => N-Acetyl-D-glucosamine(anhydrous)N-Acetylmuramyl-tripeptide [cytosol] + H+ [cytosol]
   Genes: SDY_0300

14. N-Acetyl-D-glucosamine(anhydrous)N-Acetylmuramyl-tripeptide amidase
   N-Acetyl-D-glucosamine(anhydrous)N-Acetylmuramyl-tripeptide + H2O => L-alanine-D-glutamate-meso-2,6-diaminoheptanedioate + N-Acetyl-D-glucosamine(anhydrous)N-Acetylmuramic acid  (cytosol)
   Genes: SDY_0140

15. N-Acetyl-D-glucosamine(anhydrous)N-Acetylmuramyl-tripeptide beta -1,4-N-acetylglucosaminidase
   N-Acetyl-D-glucosamine(anhydrous)N-Acetylmuramyl-tripeptide + H2O => N-Acetyl-D-glucosamine + 1,6-anhydrous-N-Acetylmuramyl-tripeptide  (cytosol)
   Genes: SDY_2043

16. anhydrous-N-Acetylmuramyl-tripeptide amidase
   1,6-anhydrous-N-Acetylmuramyl-tripeptide + H2O => L-alanine-D-glutamate-meso-2,6-diaminoheptanedioate + 1,6-anhydrous-N-Acetylmuramate  (cytosol)
   Genes: SDY_0140

17. N-Acetyl-D-glucosamine(anhydrous)N-Acetylmuramyl-tetrapeptide amidase (periplasm)
   N-Acetyl-D-glucosamine(anhydrous)N-Acetylmuramyl-tetrapeptide + H2O => L-alanine-D-glutamate-meso-2,6-diaminoheptanedioate-D-alanine + N-Acetyl-D-glucosamine(anhydrous)N-Acetylmuramic acid  (periplasm)
   Genes: SDY_2633 or SDY_3034 or SDY_4420

18. tetrapeptide L,D-carboxypeptidase (periplasm)
   L-alanine-D-glutamate-meso-2,6-diaminoheptanedioate-D-alanine + H2O => L-alanine-D-glutamate-meso-2,6-diaminoheptanedioate + D-Alanine  (periplasm)

19. tetrapeptide (LalaDgluMdapDala) transport via ABC system (periplasm)
   L-alanine-D-glutamate-meso-2,6-diaminoheptanedioate-D-alanine [periplasm] + ATP [cytosol] + H2O [cytosol] => L-alanine-D-glutamate-meso-2,6-diaminoheptanedioate-D-alanine [cytosol] + ADP [cytosol] + H+ [cytosol] + Phosphate [cytosol]
   Genes: SDY_1301 and SDY_1302 and SDY_1303 and SDY_1304 and SDY_1305

20. tetrapeptide L,D-carboxypeptidase
   L-alanine-D-glutamate-meso-2,6-diaminoheptanedioate-D-alanine + H2O => L-alanine-D-glutamate-meso-2,6-diaminoheptanedioate + D-Alanine  (cytosol)
   Genes: SDY_1232

21. UDP-N-acetylmuramate:L-alanyl-gamma-D-glutamyl-meso-diaminopimelate-D-alanine ligase
   L-alanine-D-glutamate-meso-2,6-diaminoheptanedioate-D-alanine + ATP + UDP-N-acetylmuramate => ADP + H+ + Phosphate + UDP-N-acetylmuramoyl-L-alanyl-D-gamma-glutamyl-meso-2,6-diaminopimelate-D-alanine  (cytosol)
   Genes: SDY_4251

22. UDP-N-acetylmuramoyl-L-alanyl-D-gamma-glutamyl-meso-2,6-diaminopimelate-D-alanine L,D-carboxypeptidase
   H2O + UDP-N-acetylmuramoyl-L-alanyl-D-gamma-glutamyl-meso-2,6-diaminopimelate-D-alanine => D-Alanine + UDP-N-acetylmuramoyl-L-alanyl-D-gamma-glutamyl-meso-2,6-diaminopimelate  (cytosol)
   Genes: SDY_1232

23. N-Acetyl-D-glucosamine(anhydrous)N-Acetylmuramyl-tetrapeptide L,D-carboxypeptidase (periplasmic)
   N-Acetyl-D-glucosamine(anhydrous)N-Acetylmuramyl-tetrapeptide + H2O => D-Alanine + N-Acetyl-D-glucosamine(anhydrous)N-Acetylmuramyl-tripeptide  (periplasm)

24. GlcNAc-anhMurNAc tetrapeptide transport in via proton symport (periplasm)
   N-Acetyl-D-glucosamine(anhydrous)N-Acetylmuramyl-tetrapeptide [periplasm] + H+ [periplasm] => N-Acetyl-D-glucosamine(anhydrous)N-Acetylmuramyl-tetrapeptide [cytosol] + H+ [cytosol]
   Genes: SDY_0300

25. N-Acetyl-D-glucosamine(anhydrous)N-Acetylmuramyl-tetrapeptide amidase
   N-Acetyl-D-glucosamine(anhydrous)N-Acetylmuramyl-tetrapeptide + H2O => L-alanine-D-glutamate-meso-2,6-diaminoheptanedioate-D-alanine + N-Acetyl-D-glucosamine(anhydrous)N-Acetylmuramic acid  (cytosol)
   Genes: SDY_0140

26. N-Acetyl-D-glucosamine(anhydrous)N-Acetylmuramyl-tetrapeptide L,D-carboxypeptidase
   N-Acetyl-D-glucosamine(anhydrous)N-Acetylmuramyl-tetrapeptide + H2O => D-Alanine + N-Acetyl-D-glucosamine(anhydrous)N-Acetylmuramyl-tripeptide  (cytosol)
   Genes: SDY_1232

27. N-Acetyl-D-glucosamine(anhydrous)N-Acetylmuramyl-tetrapeptide beta -1,4-N-acetylglucosaminidase
   N-Acetyl-D-glucosamine(anhydrous)N-Acetylmuramyl-tetrapeptide + H2O => N-Acetyl-D-glucosamine + 1,6-anhydrous-N-Acetylmuramyl-tetrapeptide  (cytosol)
   Genes: SDY_2043

28. anhydrous-N-Acetylmuramyl-tetrapeptide amidase
   1,6-anhydrous-N-Acetylmuramyl-tetrapeptide + H2O => L-alanine-D-glutamate-meso-2,6-diaminoheptanedioate-D-alanine + 1,6-anhydrous-N-Acetylmuramate  (cytosol)
   Genes: SDY_0140

29. anhydrous-N-Acetylmuramyl-tetrapeptide L,D-carboxypeptidase
   1,6-anhydrous-N-Acetylmuramyl-tetrapeptide + H2O => D-Alanine + 1,6-anhydrous-N-Acetylmuramyl-tripeptide  (cytosol)
   Genes: SDY_1232

30. murein D,D-endopeptidase (murein5px4p) (periplasm)
   H2O + two disacharide linked murein units, pentapeptide crosslinked tetrapeptide (A2pm->D-ala) (middle of chain) => two linked disacharide pentapeptide and tetrapeptide murein units (uncrosslinked, middle of chain)  (periplasm)
   Genes: SDY_3363 or SDY_2527 or SDY_2154

31. murein D,D-endopeptidase (murein4px4px4p) (periplasm)
   H2O + three disacharide linked murein units (tetrapeptide crosslinked tetrapeptide (A2pm->D-ala) & tetrapeptide corsslinked tetrapeptide (A2pm->D-ala)) (middle of chain) => three disacharide linked murein units (tetrapeptide crosslinked tetrapeptide (A2pm->D-ala), one uncrosslinked tetrapaptide) (middle of chain)  (periplasm)
   Genes: SDY_3363 or SDY_2527 or SDY_2154

32. murein lytic transglycosylase (murein4px4p4p) (periplasm)
   three disacharide linked murein units (tetrapeptide crosslinked tetrapeptide (A2pm->D-ala), one uncrosslinked tetrapaptide) (middle of chain) => N-Acetyl-D-glucosamine(anhydrous)N-Acetylmuramyl-tetrapeptide + two disacharide linked murein units, tetrapeptide corsslinked tetrapeptide (A2pm->D-ala) (middle of chain)  (periplasm)
   Genes: SDY_2897 or SDY_1231 or SDY_3109 or SDY_2748 or SDY_4653 or SDY_3031

33. murein D,D-endopeptidase (murein4px4p) (periplasm)
   H2O + two disacharide linked murein units, tetrapeptide corsslinked tetrapeptide (A2pm->D-ala) (middle of chain) => two linked disacharide tetrapeptide murein units (uncrosslinked, middle of chain)  (periplasm)
   Genes: SDY_3363 or SDY_2527 or SDY_2154

34. murein lytic transglycosylase (murein4p4p) (periplasm)
   two linked disacharide tetrapeptide murein units (uncrosslinked, middle of chain) => 2 N-Acetyl-D-glucosamine(anhydrous)N-Acetylmuramyl-tetrapeptide  (periplasm)
   Genes: SDY_2748 or SDY_3109 or SDY_4653 or SDY_3031 or SDY_2897 or SDY_1231

35. murein L,D-endopeptidase (murein3px3p) (periplasm)
   H2O + two disacharide linked murein units, tripeptide crosslinked tripeptide (A2pm->A2pm) (middle of chain) => two linked disacharide tripeptide murein units (uncrosslinked, middle of chain)  (periplasm)

36. murein lytic transglycosylase (murein3p3p) (periplasm)
   two linked disacharide tripeptide murein units (uncrosslinked, middle of chain) => 2 N-Acetyl-D-glucosamine(anhydrous)N-Acetylmuramyl-tripeptide  (periplasm)
   Genes: SDY_1231 or SDY_3109 or SDY_2748 or SDY_4653 or SDY_3031 or SDY_2897

37. murein L,D-endopeptidase (murein5px3p) (periplasm)
   H2O + two disacharide linked murein units, pentapeptide corsslinked tripeptide (A2pm->A2pm) (middle of chain) => two linked disacharide pentapeptide and tripeptide murein units (uncrosslinked, middle of chain)  (periplasm)